phytosterol biosynthesis (plants) in an organism or community that the file does not name
Subsystem of output (mishakula-group/BioEMMA_article), a genome-scale metabolic model of an organism or community that the file does not name. It holds 3 reactions and 1 gene.

- S-Adenosyl-L-methionine + Zymosterol → H+ + S-Adenosyl-homocysteine + Fecosterol in the cytosol. S-Adenosyl-L-methionine:zymosterol C-methyltransferase (EC 2.1.1.41), encoded by GJPNBCKF_00328.
- S-Adenosyl-L-methionine + 24-Methylene lophenol → H+ + S-Adenosyl-homocysteine + 24-Ethylidene lophenol in the cytosol. S-adenosyl-L-methionine:24-methylenelophenol C-methyltransferase (EC 2.1.1.143), encoded by GJPNBCKF_00328.
- S-Adenosyl-L-methionine + Cycloartenol → H+ + S-Adenosyl-homocysteine + 24-Methylenecycloartanol in the cytosol. rxn07312 (EC 2.1.1.41), encoded by GJPNBCKF_00328.